A KEGG organism pathway
Organism: Salmonella enterica subsp. enterica serovar Bovismorbificans (Prokaryotes > Bacteria > Enterobacteria > Salmonella)
Derived from the reference map by orthology, which does not show that the pathway is active here.

[Reactions]
  L-Methionine => S-Adenosyl-L-methionine. Orthophosphate + Diphosphate + S-Adenosyl-L-methionine <=> ATP + L-Methionine + H2O (R00177, EC 2.5.1.6). Catalysed by S-adenosylmethionine synthetase: metK (BN855_31610).
  cis-beta-D-Glucosyl-2-hydroxycinnamate => cis-2-Hydroxycinnamate. cis-beta-D-Glucosyl-2-hydroxycinnamate + H2O <=> cis-2-Hydroxycinnamate + D-Glucose (R04998, EC 3.2.1.21). Catalysed by beta-glucosidase: BN855_22560.
  3-Dehydroshikimate => 3,5-Dehydroshikimate. 3-Dehydroshikimate + NADP+ <=> 3,5-Dehydroshikimate + NADPH + H+ (R12885, EC 1.1.1.25). Catalysed by shikimate dehydrogenase: aroE (BN855_34780), BN855_39450.

This pathway is Biosynthesis of various plant secondary metabolites - Salmonella enterica subsp. enterica serovar Bovismorbificans.
KEGG pathway senb00999
Class: Metabolism > Biosynthesis of other secondary metabolites
